De Novo Triacylglycerol Biosynthesis TG(18:0/20:5(5Z,8Z,11Z,14Z,17Z)/24:1(15Z)) (SMP0018802, PW019677)

Organism: Homo sapiens
Category: Metabolic

Summary:
A triglyceride (TG, triacylglycerol, TAG, or triacylglyceride) is an ester derived from glycerol and three fatty acids. Triglycerides are the main constituents of body fat in humans and other animals, as well as vegetable fat. They are also present in the blood to enable the bidirectional transference of adipose fat and blood glucose from the liver, and are a major component of human skin oils. (Wikipedia) De novo biosynthesis of triglycerides is also known as the phosphatidic acid pathway, and it is mainly associated with the liver and adipose tissue. All membrane-localized enzymes are coloured dark green in the image. First, dihydroxyacetone phosphate (or glycerone phosphate) from glycolysis is used by the cytosolic enzyme glycerol-3-phosphate dehydrogenase [NAD(+)] to synthesize sn-glycerol 3-phosphate. Second, the mitochondrial outer membrane enzyme glycerol-3-phosphate acyltransferase esterifies an acyl-group to the sn-1 position of sn-glycerol 3-phosphate to form 1-acyl-sn-glycerol 3-phosphate (lysophosphatidic acid or LPA). The next three steps are localized to the endoplasmic reticulum membrane. The enzyme 1-acyl-sn-glycerol-3-phosphate acyltransferase converts LPA into phosphatidic acid (1,2-diacyl-sn-glycerol 3-phosphate) by esterifying an acyl-group to the sn-2 position of the glycerol backbone. Next, magnesium-dependent phosphatidate phosphatase catalyzes the conversion of phosphatidic acid into diacylglycerol. Last, the enzyme diacylglycerol O-acyltransferase synthesizes triacylglycerol from diacylglycerol and a fatty acyl-CoA.

Steps:
1. NADH + Dihydroxyacetone phosphate + Hydrogen Ion => NAD + Glycerol 3-phosphate; catalyst: Glycerol-3-phosphate dehydrogenase [NAD(+)], cytoplasmic (GPD1)
2. Stearoyl-CoA + Glycerol 3-phosphate => Coenzyme A + LPA(18:0/0:0); catalyst: Glycerol-3-phosphate acyltransferase 1, mitochondrial (GPAM)
3. Eicosapentaenoyl-CoA + LPA(18:0/0:0) => Coenzyme A + PA(18:0/20:5(5Z,8Z,11Z,14Z,17Z)); catalyst: 1-acyl-sn-glycerol-3-phosphate acyltransferase alpha (AGPAT1)
4. Water + PA(18:0/20:5(5Z,8Z,11Z,14Z,17Z)) => DG(18:0/20:5(5Z,8Z,11Z,14Z,17Z)/0:0) + Phosphate; catalyst: Phosphatidate phosphatase LPIN1 (LPIN1)
5. DG(18:0/20:5(5Z,8Z,11Z,14Z,17Z)/0:0) + Nervonoyl-CoA => Coenzyme A + TG(18:0/20:5(5Z,8Z,11Z,14Z,17Z)/24:1(15Z)); catalyst: Diacylglycerol O-acyltransferase 1 (DGAT1)

Linked pathways:
Glycolysis via Dihydroxyacetone phosphate

Proteins:
Glycerol-3-phosphate acyltransferase 1, mitochondrial (GPAM, Q9HCL2); Glycerol-3-phosphate dehydrogenase [NAD(+)], cytoplasmic (GPD1, P21695); 1-acyl-sn-glycerol-3-phosphate acyltransferase alpha (AGPAT1, Q99943); Diacylglycerol O-acyltransferase 1 (DGAT1, O75907); Phosphatidate phosphatase LPIN1 (LPIN1, Q14693)

Metabolites:
Coenzyme A; DG(18:0/20:5(5Z,8Z,11Z,14Z,17Z)/0:0); Dihydroxyacetone phosphate; Eicosapentaenoyl-CoA; Glycerol 3-phosphate; Hydrogen Ion; LPA(18:0/0:0); NAD; NADH; Nervonoyl-CoA; PA(18:0/20:5(5Z,8Z,11Z,14Z,17Z)); Phosphate; Stearoyl-CoA; TG(18:0/20:5(5Z,8Z,11Z,14Z,17Z)/24:1(15Z)); Water

References:
PMID 18238778, PMID 21873652, PMID 16214399, PMID 8944226, PMID 24549054, PMID 7772607, PMID 14702039, PMID 17974005